Streptomycin biosynthesis in Bacteroides stercoris
Subsystem of 46506.2062 (emmamglass/PATHGENN), a genome-scale metabolic model of Bacteroides stercoris. It holds 8 reactions and 14 genes.
The model file names no subsystems; reactions are grouped by the subsystem or pathway that their identifiers have in BiGG, VMH, KEGG or MetaCyc, so a group may be only a fragment of its pathway.
Identifiers like bcel:BcellWH2_01451 are KEGG genes, often of other species, which seem to stand in for this genome's matching genes.

1. Dttp:Alpha-D-Glucose-1-Phosphate Thymidylyltransferase, EC 2.7.7.24
   Glucose-1-phosphate + TTP ⇌ dTDPglucose + PPi  (cytosol)
   Genes: bcel:BcellWH2_01451

2. Dtdp-Glucose 4,6-Dehydratase, EC 4.2.1.46
   dTDPglucose → H2O + dTDP-4-oxo-6-deoxy-D-glucose  (cytosol)
   Genes: bun:Bun01g_37300

3. dTDP-4-dehydro-6-deoxy-D-glucose 3,5-epimerase, EC 5.1.3.13
   dTDP-4-oxo-6-deoxy-D-glucose ⇌ dTDP-4-oxo-L-rhamnose  (cytosol)
   Genes: bhl:Bache_2332

4. Dtdp-4-Dehydrorhamnose Reductase, EC 1.1.1.133
   NADPH + H+ + dTDP-4-oxo-L-rhamnose ⇌ dTDP-rhamnose + NADP  (cytosol)
   Genes: bhl:Bache_3093

5. 1D-myo-inositol-3-phosphate lyase (isomerizing), EC 5.5.1.4
   6-O-phosphonato-alpha-D-glucopyranose → Inositol 3-phosphate  (cytosol)
   Genes: bhl:Bache_2980

6. Myo-Inositol-1(Or 4)-Monophosphatase, EC 3.1.3.25
   H2O + Inositol 3-phosphate → Phosphate + L-Inositol  (cytosol)
   Genes: bth:BT_2801 or bhan:CGC63_07745

7. myo-Inositol:NAD+ 2-oxidoreductase, EC 1.1.1.18
   NAD + L-Inositol ⇌ 2-Inosose + NADH + H+  (cytosol)
   Genes: cdx:CDES_00995

8. Hexokinase, EC 2.7.1.1, 2.7.1.2
   ATP + D-Glucose ⇌ ADP + H+ + D-glucose-6-phosphate  (cytosol)
   Genes: pdi:BDI_3292 or bis:DXK01_002035 or boa:Bovatus_04860 or ocn:CUC15_11235 or myl:C3E77_01360 or bhl:Bache_0065